One subsystem of SRR9274575.asm1 (Gibbons-Lab/2021_microbiome_course_data), a genome-scale metabolic model of an organism or community that the file does not name: 7 reactions and 4 genes.
The model file names no subsystems; reactions are grouped by the subsystem or pathway that their identifiers have in BiGG, VMH, KEGG or MetaCyc, so a group may be only a fragment of its pathway.

reaction | equation | compartment | EC | gene rule | PMID
CELBt2 | Cellobiose [extracellular space] + H+ [extracellular space] → Cellobiose [cytosol] + H+ [cytosol] | several | - | k141_5_31 | -
GALt2_3 | Beta D-Galactose [extracellular space] + H+ [extracellular space] → Beta D-Galactose [cytosol] + H+ [cytosol] | several | - | k141_5_31 | -
GLCAt2 | Alpha D-glucose [extracellular space] + H+ [extracellular space] → Alpha D-glucose [cytosol] + H+ [cytosol] | several | - | k141_5_31 | -
MALt3r | H+ [extracellular space] + L-Malate [cytosol] → H+ [cytosol] + L-Malate [extracellular space] | several | - | k141_26_103 | -
NAt6 | H+ [extracellular space] + Sodium [extracellular space] → H+ [cytosol] + Sodium [cytosol] | several | - | k141_65_56 | -
D sorbitol transport in via proton symport | H+ [extracellular space] + D-Sorbitol [extracellular space] → H+ [cytosol] + D-Sorbitol [cytosol] | several | - | k141_5_31 | -
XANt3 | Uracil [extracellular space] + Xanthine [extracellular space] → Uracil [cytosol] + Xanthine [cytosol] | several | - | k141_56_8 | -

Genes: k141_5_31, k141_26_103, k141_65_56, k141_56_8

Subsystem: Secondary transporters